KBase model GCF_001013905.1: Terpenoid backbone biosynthesis
Organism: Streptomyces leeuwenhoekii
13 reactions and 11 genes.
The model file names no subsystems; reactions are grouped by the subsystem or pathway that their identifiers have in BiGG, VMH, KEGG or MetaCyc, so a group may be only a fragment of its pathway.

1. dimethyallyl diphosphate:NADP+ oxidoreductase (rxn04996_c0), EC 1.17.1.2
   NADPH + H+ + 1-Hydroxy-2-methyl-2-butenyl 4-diphosphate -> H2O + NADP + DMAPP  (cytosol)
   Genes: ABM27_RS07710 and ABM27_RS14455

2. Isopentenyl-diphosphate delta3-delta2-isomerase (rxn00830_c0), EC 5.3.3.2
   Isopentenyldiphosphate <-> DMAPP  (cytosol)
   Genes: ABM27_RS06510

3. Dimethylallyl-diphosphate:isopentenyl-diphosphate (rxn01213_c0), EC 2.5.1.1
   Isopentenyldiphosphate + DMAPP -> PPi + H+ + Geranyldiphosphate  (cytosol)
   Genes: ABM27_RS13640 and ABM27_RS07725 and ABM27_RS06450

4. Geranyl-diphosphate:isopentenyl-diphosphate geranyltrans-transferase (rxn01466_c0), EC 2.5.1.10
   Isopentenyldiphosphate + Geranyldiphosphate -> PPi + H+ + Farnesyldiphosphate  (cytosol)
   Genes: ABM27_RS16380 or (ABM27_RS13640 and ABM27_RS07725 and ABM27_RS06450)

5. trans,trans-Farnesyl-diphosphate:isopentenyl-diphosphate farnesyltranstransferase (rxn01486_c0), EC 2.5.1.29
   Isopentenyldiphosphate + Farnesyldiphosphate -> PPi + H+ + Geranylgeranyl diphosphate  (cytosol)
   Genes: ABM27_RS16380

6. Undecaprenyl diphosphate synthase (rxn09345_c0), EC 2.5.1.31
   8 Isopentenyldiphosphate + Farnesyldiphosphate -> 8 PPi + 8 H+ + Bactoprenyl diphosphate  (cytosol)

7. 1-Deoxy-D-xylulose-5-phosphate isomeroreductase (rxn03958_c0), EC 1.1.1.267
   NADP + 2-C-methyl-D-erythritol4-phosphate <-> NADPH + H+ + 1-deoxy-D-xylulose5-phosphate  (cytosol)
   Genes: ABM27_RS11080

8. 1-hydroxy-2-methyl-2-(E)-butenyl 4-diphosphate reductase (dmpp) (rxn08352_c0), EC 1.17.1.2
   NADH + H+ + 1-Hydroxy-2-methyl-2-butenyl 4-diphosphate -> H2O + NAD + DMAPP  (cytosol)
   Genes: ABM27_RS07710 and ABM27_RS14455

9. isopentenyl-diphosphate:NAD+ oxidoreductase (rxn08756_c0), EC 1.17.1.2
   NADH + H+ + 1-Hydroxy-2-methyl-2-butenyl 4-diphosphate -> H2O + NAD + Isopentenyldiphosphate  (cytosol)
   Genes: ABM27_RS07710 and ABM27_RS14455

10. CTP: 2-C-Methyl-D-erythritol 4-phosphate cytidylyltransferase (rxn03907_c0), EC 2.7.7.60
   CTP + 2-C-methyl-D-erythritol4-phosphate <-> PPi + 4--cytidine5-diphospho-2-C-methyl-D-erythritol  (cytosol)
   Genes: ABM27_RS20540

11. ATP:4-(Cytidine 5'-diphospho)-2-C-methyl-D-erythritol 2-phosphotransferase (rxn03908_c0), EC 2.7.1.148
   ATP + 4--cytidine5-diphospho-2-C-methyl-D-erythritol <-> ADP + H+ + 2-phospho-4--cytidine5-diphospho-2-C-methyl-D-erythritol  (cytosol)
   Genes: ABM27_RS21815

12. 2-Phospho-4-(cytidine 5'-diphospho)-2-C-methyl-D-erythritol CMP-lyase (cyclizing) (rxn03910_c0), EC 4.6.1.12
   2-phospho-4--cytidine5-diphospho-2-C-methyl-D-erythritol <-> CMP + 2-C-methyl-D-erythritol2-4-cyclodiphosphate  (cytosol)
   Genes: ABM27_RS20545

13. isopentenyl-diphosphate:NAD(P)+ oxidoreductase (rxn04113_c0), EC 1.17.1.2
   NADPH + H+ + 1-Hydroxy-2-methyl-2-butenyl 4-diphosphate -> H2O + NADP + Isopentenyldiphosphate  (cytosol)
   Genes: ABM27_RS07710 and ABM27_RS14455

Genes: ABM27_RS07710, ABM27_RS14455, ABM27_RS16380, ABM27_RS11080, ABM27_RS06510, ABM27_RS20545, ABM27_RS21815, ABM27_RS20540, ABM27_RS13640, ABM27_RS07725, ABM27_RS06450